One subsystem of 837.134 (emmamglass/reconstructor), a genome-scale metabolic model of Porphyromonas gingivalis: 5 reactions and 5 genes.
The model file names no subsystems; reactions are grouped by the subsystem or pathway that their identifiers have in BiGG, VMH, KEGG or MetaCyc, so a group may be only a fragment of its pathway.
The model names genes by KEGG entries, such as pgi:PG_1872. These are probably homologs, not this organism's own genes.

1. 4,5-Dihydro-4-oxo-5-imidazolepropanoate hydro-lyase, EC 4.2.1.49
   4-Imidazolone-5-propanoate <=> Urocanate + H2O  (cytosol)
   Genes: pgi:PG_1872

2. 4-imidazolone-5-propanoate amidohydrolase, EC 3.5.2.7
   H2O + 4-Imidazolone-5-propanoate => N-Formimino-L-glutamate  (cytosol)
   Genes: pgi:PG_0328

3. 5-Formiminotetrahydrofolate:L-glutamate N-formiminotransferase, EC 2.1.2.5
   5-Formiminotetrahydrofolate + L-Glutamate <=> Tetrahydrofolate + N-Formimino-L-glutamate  (cytosol)
   Genes: pgi:PG_0329 or mgk:FSB76_22990

4. Nalpha-(beta-alanyl)-L-histidine hydrolase, EC 3.4.13.18, 3.4.13.20
   Carnosine + H2O <=> beta-Alanine + L-Histidine  (cytosol)

5. L-Histidine Ammonia-Lyase (Urocanate-Forming), EC 4.3.1.3
   L-Histidine => Urocanate + NH3  (cytosol)
   Genes: pgi:PG_0324

Subsystem: Histidine metabolism